One subsystem of Oscillatoria-nigro-viridis (paromita98/RECONSTRUCTION-OF-GENOME-SCALE-METABOLIC-MODEL), a genome-scale metabolic model of an organism or community that the file does not name: 6 reactions and 6 genes.

1. Geranylgeranyl-diphosphate:geranylgeranyl-diphosphate geranylgeranyltransferase, EC 2.5.1.32
   2 Geranylgeranyl diphosphate -> PPi + H+ + Prephytoene diphosphate  (cytosol)
   Genes: NC_019729_1_7018452_7017526

2. prephytoene diphosphate:geranylgeranyl-diphosphate geranylgeranyltransferase, EC 2.5.1.32
   Prephytoene diphosphate -> PPi + H+ + 15-cis-Phytoene  (cytosol)
   Genes: NC_019729_1_7018452_7017526

3. prephytoene diphosphate:geranylgeranyl-diphosphate geranylgeranyltransferase, EC 2.5.1.32
   Prephytoene diphosphate -> PPi + H+ + Phytoene  (cytosol)
   Genes: NC_019729_1_7018452_7017526

4. rxn07342, EC 1.3.5.6
   2 H2 + 7,9,7',9'-Tetra-cis-lycopene -> 9,9'-Di-cis-zeta-carotene  (cytosol)
   Genes: NC_019729_1_1713093_1711675 or NC_019729_1_7019918_7018566

5. 7,9,7',9'-tetracis-lycopene cis-trans-isomerase, EC 5.2.1.13
   7,9,7',9'-Tetra-cis-lycopene <-> Lycopene  (cytosol)
   Genes: NC_019729_1_2750555_2752006 or NC_019729_1_6251245_6252756 or NC_019729_1_7127890_7126421

6. 9,9'-dicis-zeta-carotene:quinone oxidoreductase, EC 1.3.5.6
   7,9,7',9'-Tetra-cis-lycopene + 2 Reduced quinone -> 9,9'-Di-cis-zeta-carotene + 2 C15602  (cytosol)
   Genes: NC_019729_1_1713093_1711675 or NC_019729_1_7019918_7018566

Genes: NC_019729_1_7018452_7017526, NC_019729_1_1713093_1711675, NC_019729_1_7019918_7018566, NC_019729_1_2750555_2752006, NC_019729_1_6251245_6252756, NC_019729_1_7127890_7126421

Subsystem: trans-lycopene biosynthesis II (oxygenic phototrophs and green sulfur bacteria)